Phosphatidylcholine Biosynthesis PC(22:5(7Z,10Z,13Z,16Z,19Z)/18:0) (SMP0150434)

Organism: Bos taurus
Category: Metabolite Pathway / Metabolic
Propagated by homology from SMP0014945

Summary:
Phosphatidylcholines (PC) are a class of phospholipids that incorporate a phosphocholine headgroup into a diacylglycerol backbone. They are the most abundant phospholipid in eukaryotic cell membranes and has both structural and signalling roles. In eukaryotes, there exist two phosphatidylcholine biosynthesis pathways: the Kennedy pathway and the methylation pathway. The Kennedy pathway begins with the direct phosphorylation of free choline into phosphocholine followed by conversion into CDP-choline and subsequently phosphatidylcholine. It is the major synthesis route in animals. The methylation pathway involves the 3 successive methylations of phosphatidylethanolamine to form phosphatidylcholine. The first reaction of the Kennedy pathway involves the cytosol-localized enzyme choline/ethanolamine kinase catalyzing the conversion of choline into phosphocholine. Second, choline-phosphate cytidylyltransferase, localized to the endoplasmic reticulum membrane, catalyzes the conversion of phosphocholine to CDP-choline. Last, choline/ethanolaminephosphotransferase catalyzes phosphatidylcholine biosynthesis from CDP-choline. It requires either magnesium or manganese ions as cofactors. A parallel Kennedy pathway forms phosphatidylethanolamine from ethanolamine - the only difference being a different enzyme, ethanolamine-phosphate cytidylyltransferase, catalyzing the second step. Phosphatidylethanolamine is also synthesized from phosphatidylserine in the mitochondrial membrane by phosphatidylserine decarboxylase. Phosphatidylethanolamine funnels into the methylation pathway in which phosphatidylethanolamine N-methyltransferase (PEMT) then catalyzes three sequential N-methylation steps to convert phosphatidylethanolamine to phosphatidylcholine. PEMT uses S-adenosyl-L-methionine as a methyl donor.

Proteins:
Ethanolamine-phosphate cytidylyltransferase (PCYT2, Q5EA75); Phosphatidylethanolamine N-methyltransferase (PEMT, Q7YRH6); Choline-phosphate cytidylyltransferase; Choline/ethanolamine kinase; Choline/EthanolaminePhosphoTransferase

Genes in the diagram:
CHKA, CHPT1

Metabolites:
Adenosine diphosphate; Adenosine triphosphate; Carbon dioxide; CDP-Choline; CDP-ethanolamine; Choline; Cytidine monophosphate; Cytidine triphosphate; DG(22:5(7Z,10Z,13Z,16Z,19Z)/18:0/0:0); Ethanolamine; Hydrogen Ion; O-Phosphoethanolamine; PC(22:5(7Z,10Z,13Z,16Z,19Z)/18:0); PE(22:5(7Z,10Z,13Z,16Z,19Z)/18:0); PE-NMe(22:5(7Z,10Z,13Z,16Z,19Z)/18:0); PE-NMe2(22:5(7Z,10Z,13Z,16Z,19Z)/18:0); Phosphorylcholine; PS(22:5(7Z,10Z,13Z,16Z,19Z)/18:0); Pyrophosphate; S-Adenosylhomocysteine; S-Adenosylmethionine

Reactions among these elements:
1. Ethanolamine + Adenosine triphosphate => O-Phosphoethanolamine + Adenosine diphosphate + Hydrogen Ion; catalyst: Choline/ethanolamine kinase
2. Cytidine triphosphate + O-Phosphoethanolamine => Pyrophosphate + CDP-ethanolamine; catalyst: Ethanolamine-phosphate cytidylyltransferase (PCYT2)
3. CDP-ethanolamine + DG(22:5(7Z,10Z,13Z,16Z,19Z)/18:0/0:0) => Cytidine monophosphate + PE(22:5(7Z,10Z,13Z,16Z,19Z)/18:0); catalyst: Choline/ethanolaminephosphotransferase
4. S-Adenosylmethionine + PE(22:5(7Z,10Z,13Z,16Z,19Z)/18:0) => S-Adenosylhomocysteine + PE-NMe(22:5(7Z,10Z,13Z,16Z,19Z)/18:0); catalyst: Phosphatidylethanolamine N-methyltransferase
5. PE-NMe(22:5(7Z,10Z,13Z,16Z,19Z)/18:0) + S-Adenosylmethionine => PE-NMe2(22:5(7Z,10Z,13Z,16Z,19Z)/18:0) + S-Adenosylhomocysteine; catalyst: Phosphatidylethanolamine N-methyltransferase
6. S-Adenosylmethionine + PE-NMe2(22:5(7Z,10Z,13Z,16Z,19Z)/18:0) => S-Adenosylhomocysteine + PC(22:5(7Z,10Z,13Z,16Z,19Z)/18:0); catalyst: Phosphatidylethanolamine N-methyltransferase
7. Choline + Adenosine triphosphate => Phosphorylcholine + Adenosine diphosphate; catalyst: Choline/ethanolamine kinase
8. Phosphorylcholine + Cytidine triphosphate + Hydrogen Ion => CDP-Choline + Pyrophosphate; catalyst: Choline-phosphate cytidylyltransferase (PCYT2)
9. CDP-Choline + DG(22:5(7Z,10Z,13Z,16Z,19Z)/18:0/0:0) => Cytidine monophosphate + Hydrogen Ion + PC(22:5(7Z,10Z,13Z,16Z,19Z)/18:0); catalyst: Choline/ethanolaminephosphotransferase
10. Phosphorylcholine => CDP-Choline; catalyst: Choline-phosphate cytidylyltransferase A (PCYT2)
11. PS(22:5(7Z,10Z,13Z,16Z,19Z)/18:0) => PE(22:5(7Z,10Z,13Z,16Z,19Z)/18:0) + Carbon dioxide; catalyst: Phosphatidylserine decarboxylase

References:
PMID 16305752, PMID 19393038, PMID 6859873